Pathway: Fatty acid metabolism - Camelina sativa (false flax)
KEGG pathway csat01212
Organism: Camelina sativa (false flax) (Eukaryotes > Plants > Eudicots > Mustard family)
Projected from a reference pathway through KEGG orthologs, so not all of it need apply to this organism.
Class: Pathway map

Fatty acid biosynthesis, elongation (module M00083, complete in this genome):
1. Acetyl-[acyl-carrier protein] + Malonyl-[acyl-carrier protein] => Acetoacetyl-[acp]. Acetyl-[acyl-carrier protein] + Malonyl-[acyl-carrier protein] <=> Acetoacetyl-[acp] + CO2 + Acyl-carrier protein (R04355, EC 2.3.1.179). Catalysed by 3-oxoacyl-[acyl-carrier-protein] synthase II: 104740622.
2. Acetoacetyl-[acp] => (3R)-3-Hydroxybutanoyl-[acyl-carrier protein]. (3R)-3-Hydroxybutanoyl-[acyl-carrier protein] + NADP+ <=> Acetoacetyl-[acp] + NADPH + H+ (R04533, EC 1.1.1.100). Catalysed by 3-oxoacyl-[acyl-carrier protein] reductase: 104706127, 104720442, 104723929, 104732452, 104735874, 104741326, 104744503, 104744507, 104757032, 104764036, 104770151, 104776760, 104792640, 104793247.
3. (3R)-3-Hydroxybutanoyl-[acyl-carrier protein] => But-2-enoyl-[acyl-carrier protein]. (3R)-3-Hydroxybutanoyl-[acyl-carrier protein] <=> But-2-enoyl-[acyl-carrier protein] + H2O (R04428, EC 4.2.1.59). Catalysed by 3-hydroxyacyl-[acyl-carrier-protein] dehydratase: 104702763, 104708088, 104713665, 104735024, 104751863, 104769215.
4. But-2-enoyl-[acyl-carrier protein] => Butyryl-[acp]. Butyryl-[acp] + NADP+ <=> But-2-enoyl-[acyl-carrier protein] + NADPH + H+ (R04430, EC 1.3.1.-). Catalysed by mitochondrial enoyl-[acyl-carrier protein] reductase / trans-2-enoyl-CoA reductase: 104790814, 109124554.
5. Butyryl-[acp] + Malonyl-[acyl-carrier protein] => 3-Oxohexanoyl-[acp]. Butyryl-[acp] + Malonyl-[acyl-carrier protein] <=> 3-Oxohexanoyl-[acp] + CO2 + Acyl-carrier protein (R04952, EC 2.3.1.179). Catalysed by 3-oxoacyl-[acyl-carrier-protein] synthase II: 104740622.
6. 3-Oxohexanoyl-[acp] => (3R)-3-Hydroxyhexanoyl-[acyl-carrier protein]. (3R)-3-Hydroxyhexanoyl-[acyl-carrier protein] + NADP+ <=> 3-Oxohexanoyl-[acp] + NADPH + H+ (R04953, EC 1.1.1.100). Catalysed by 3-oxoacyl-[acyl-carrier protein] reductase: 104706127, 104720442, 104723929, 104732452, 104735874, 104741326, 104744503, 104744507, 104757032, 104764036, 104770151, 104776760, 104792640, 104793247.
7. (3R)-3-Hydroxyhexanoyl-[acyl-carrier protein] => trans-Hex-2-enoyl-[acp]. (3R)-3-Hydroxyhexanoyl-[acyl-carrier protein] <=> trans-Hex-2-enoyl-[acp] + H2O (R04954, EC 4.2.1.59). Catalysed by 3-hydroxyacyl-[acyl-carrier-protein] dehydratase: 104702763, 104708088, 104713665, 104735024, 104751863, 104769215.
8. trans-Hex-2-enoyl-[acp] => Hexanoyl-[acp]. Hexanoyl-[acp] + NADP+ <=> trans-Hex-2-enoyl-[acp] + NADPH + H+ (R04956, EC 1.3.1.-). Catalysed by mitochondrial enoyl-[acyl-carrier protein] reductase / trans-2-enoyl-CoA reductase: 104790814, 109124554.
9. Hexanoyl-[acp] + Malonyl-[acyl-carrier protein] => 3-Oxooctanoyl-[acp]. Hexanoyl-[acp] + Malonyl-[acyl-carrier protein] <=> 3-Oxooctanoyl-[acp] + CO2 + Acyl-carrier protein (R04957, EC 2.3.1.179). Catalysed by 3-oxoacyl-[acyl-carrier-protein] synthase II: 104740622.
10. 3-Oxooctanoyl-[acp] => (3R)-3-Hydroxyoctanoyl-[acyl-carrier protein]. (3R)-3-Hydroxyoctanoyl-[acyl-carrier protein] + NADP+ <=> 3-Oxooctanoyl-[acp] + NADPH + H+ (R04536, EC 1.1.1.100). Catalysed by 3-oxoacyl-[acyl-carrier protein] reductase: 104706127, 104720442, 104723929, 104732452, 104735874, 104741326, 104744503, 104744507, 104757032, 104764036, 104770151, 104776760, 104792640, 104793247.
11. (3R)-3-Hydroxyoctanoyl-[acyl-carrier protein] => trans-Oct-2-enoyl-[acp]. (3R)-3-Hydroxyoctanoyl-[acyl-carrier protein] <=> trans-Oct-2-enoyl-[acp] + H2O (R04537, EC 4.2.1.59). Catalysed by 3-hydroxyacyl-[acyl-carrier-protein] dehydratase: 104702763, 104708088, 104713665, 104735024, 104751863, 104769215.
12. trans-Oct-2-enoyl-[acp] => Octanoyl-[acp]. Octanoyl-[acp] + NADP+ <=> trans-Oct-2-enoyl-[acp] + NADPH + H+ (R04959, EC 1.3.1.-). Catalysed by mitochondrial enoyl-[acyl-carrier protein] reductase / trans-2-enoyl-CoA reductase: 104790814, 109124554.
13. Octanoyl-[acp] + Malonyl-[acyl-carrier protein] => 3-Oxodecanoyl-[acp]. Octanoyl-[acp] + Malonyl-[acyl-carrier protein] <=> 3-Oxodecanoyl-[acp] + CO2 + Acyl-carrier protein (R04960, EC 2.3.1.179). Catalysed by 3-oxoacyl-[acyl-carrier-protein] synthase II: 104740622.
14. 3-Oxodecanoyl-[acp] => (3R)-3-Hydroxydecanoyl-[acyl-carrier protein]. (3R)-3-Hydroxydecanoyl-[acyl-carrier protein] + NADP+ <=> 3-Oxodecanoyl-[acp] + NADPH (R04534, EC 1.1.1.100). Catalysed by 3-oxoacyl-[acyl-carrier protein] reductase: 104706127, 104720442, 104723929, 104732452, 104735874, 104741326, 104744503, 104744507, 104757032, 104764036, 104770151, 104776760, 104792640, 104793247.
15. (3R)-3-Hydroxydecanoyl-[acyl-carrier protein] => trans-Dec-2-enoyl-[acp]. (3R)-3-Hydroxydecanoyl-[acyl-carrier protein] <=> trans-Dec-2-enoyl-[acp] + H2O (R04535, EC 4.2.1.59). Catalysed by 3-hydroxyacyl-[acyl-carrier-protein] dehydratase: 104702763, 104708088, 104713665, 104735024, 104751863, 104769215.
16. trans-Dec-2-enoyl-[acp] => Decanoyl-[acp]. Decanoyl-[acp] + NADP+ <=> trans-Dec-2-enoyl-[acp] + NADPH + H+ (R04962, EC 1.3.1.-). Catalysed by mitochondrial enoyl-[acyl-carrier protein] reductase / trans-2-enoyl-CoA reductase: 104790814, 109124554.
17. Decanoyl-[acp] + Malonyl-[acyl-carrier protein] => 3-Oxododecanoyl-[acp]. Decanoyl-[acp] + Malonyl-[acyl-carrier protein] <=> 3-Oxododecanoyl-[acp] + CO2 + Acyl-carrier protein (R04963, EC 2.3.1.179). Catalysed by 3-oxoacyl-[acyl-carrier-protein] synthase II: 104740622.
18. 3-Oxododecanoyl-[acp] => (3R)-3-Hydroxydodecanoyl-[acyl-carrier protein]. (3R)-3-Hydroxydodecanoyl-[acyl-carrier protein] + NADP+ <=> 3-Oxododecanoyl-[acp] + NADPH + H+ (R04964, EC 1.1.1.100). Catalysed by 3-oxoacyl-[acyl-carrier protein] reductase: 104706127, 104720442, 104723929, 104732452, 104735874, 104741326, 104744503, 104744507, 104757032, 104764036, 104770151, 104776760, 104792640, 104793247.
19. (3R)-3-Hydroxydodecanoyl-[acyl-carrier protein] => trans-Dodec-2-enoyl-[acp]. (3R)-3-Hydroxydodecanoyl-[acyl-carrier protein] <=> trans-Dodec-2-enoyl-[acp] + H2O (R04965, EC 4.2.1.59). Catalysed by 3-hydroxyacyl-[acyl-carrier-protein] dehydratase: 104702763, 104708088, 104713665, 104735024, 104751863, 104769215.
20. trans-Dodec-2-enoyl-[acp] => Dodecanoyl-[acyl-carrier protein]. Dodecanoyl-[acyl-carrier protein] + NADP+ <=> trans-Dodec-2-enoyl-[acp] + NADPH + H+ (R04725, EC 1.3.1.-). Catalysed by mitochondrial enoyl-[acyl-carrier protein] reductase / trans-2-enoyl-CoA reductase: 104790814, 109124554.
21. Dodecanoyl-[acyl-carrier protein] + Malonyl-[acyl-carrier protein] => 3-Oxotetradecanoyl-[acp]. Dodecanoyl-[acyl-carrier protein] + Malonyl-[acyl-carrier protein] <=> 3-Oxotetradecanoyl-[acp] + CO2 + Acyl-carrier protein (R04726, EC 2.3.1.179). Catalysed by 3-oxoacyl-[acyl-carrier-protein] synthase II: 104740622.
22. 3-Oxotetradecanoyl-[acp] => (3R)-3-Hydroxytetradecanoyl-[acyl-carrier protein]. (3R)-3-Hydroxytetradecanoyl-[acyl-carrier protein] + NADP+ <=> 3-Oxotetradecanoyl-[acp] + NADPH + H+ (R04566, EC 1.1.1.100). Catalysed by 3-oxoacyl-[acyl-carrier protein] reductase: 104706127, 104720442, 104723929, 104732452, 104735874, 104741326, 104744503, 104744507, 104757032, 104764036, 104770151, 104776760, 104792640, 104793247.
23. (3R)-3-Hydroxytetradecanoyl-[acyl-carrier protein] => trans-Tetradec-2-enoyl-[acp]. (3R)-3-Hydroxytetradecanoyl-[acyl-carrier protein] <=> trans-Tetradec-2-enoyl-[acp] + H2O (R04568, EC 4.2.1.59). Catalysed by 3-hydroxyacyl-[acyl-carrier-protein] dehydratase: 104702763, 104708088, 104713665, 104735024, 104751863, 104769215.
24. trans-Tetradec-2-enoyl-[acp] => Tetradecanoyl-[acp]. Tetradecanoyl-[acp] + NADP+ <=> trans-Tetradec-2-enoyl-[acp] + NADPH + H+ (R04967, EC 1.3.1.-). Catalysed by mitochondrial enoyl-[acyl-carrier protein] reductase / trans-2-enoyl-CoA reductase: 104790814, 109124554.
25. Tetradecanoyl-[acp] + Malonyl-[acyl-carrier protein] => 3-Oxohexadecanoyl-[acp]. Tetradecanoyl-[acp] + Malonyl-[acyl-carrier protein] <=> 3-Oxohexadecanoyl-[acp] + CO2 + Acyl-carrier protein (R04968, EC 2.3.1.179). Catalysed by 3-oxoacyl-[acyl-carrier-protein] synthase II: 104740622.
26. 3-Oxohexadecanoyl-[acp] => (3R)-3-Hydroxypalmitoyl-[acyl-carrier protein]. (3R)-3-Hydroxypalmitoyl-[acyl-carrier protein] + NADP+ <=> 3-Oxohexadecanoyl-[acp] + NADPH + H+ (R04543, EC 1.1.1.100). Catalysed by 3-oxoacyl-[acyl-carrier protein] reductase: 104706127, 104720442, 104723929, 104732452, 104735874, 104741326, 104744503, 104744507, 104757032, 104764036, 104770151, 104776760, 104792640, 104793247.
27. (3R)-3-Hydroxypalmitoyl-[acyl-carrier protein] => trans-Hexadec-2-enoyl-[acp]. (3R)-3-Hydroxypalmitoyl-[acyl-carrier protein] <=> trans-Hexadec-2-enoyl-[acp] + H2O (R04544, EC 4.2.1.59). Catalysed by 3-hydroxyacyl-[acyl-carrier-protein] dehydratase: 104702763, 104708088, 104713665, 104735024, 104751863, 104769215.
28. trans-Hexadec-2-enoyl-[acp] => Hexadecanoyl-[acp]. Hexadecanoyl-[acp] + NADP+ <=> trans-Hexadec-2-enoyl-[acp] + NADPH + H+ (R04970, EC 1.3.1.-). Catalysed by mitochondrial enoyl-[acyl-carrier protein] reductase / trans-2-enoyl-CoA reductase: 104790814, 109124554.

beta-Oxidation (module M00087, complete in this genome):
1. Palmitoyl-CoA => trans-Hexadec-2-enoyl-CoA. Palmitoyl-CoA + FAD <=> trans-Hexadec-2-enoyl-CoA + FADH2 (R01279, EC 1.3.3.6). Catalysed by acyl-CoA oxidase: 104711730, 104718683, 104723425, 104727159, 104731909, 104739183, 104742877, 104754789, 104762678, 104764178, 104781021, 104784208, 104785976, 104791430, 104792336.
2. trans-Hexadec-2-enoyl-CoA <=> (S)-3-Hydroxyhexadecanoyl-CoA. (S)-3-Hydroxyhexadecanoyl-CoA <=> trans-Hexadec-2-enoyl-CoA + H2O (R04738, EC 4.2.1.17). Catalysed by enoyl-CoA hydratase: 104718754, 104723503, 104732002; enoyl-CoA hydratase/3-hydroxyacyl-CoA dehydrogenase: 104717299, 104730438, 104764393.
3. (S)-3-Hydroxyhexadecanoyl-CoA <=> 3-Oxopalmitoyl-CoA. (S)-3-Hydroxyhexadecanoyl-CoA + NAD+ <=> 3-Oxopalmitoyl-CoA + NADH + H+ (R04737, EC 1.1.1.211, 1.1.1.35). Catalysed by enoyl-CoA hydratase/3-hydroxyacyl-CoA dehydrogenase: 104717299, 104730438, 104764393.
4. 3-Oxopalmitoyl-CoA <=> Tetradecanoyl-CoA + Acetyl-CoA. Tetradecanoyl-CoA + Acetyl-CoA <=> CoA + 3-Oxopalmitoyl-CoA (R03991, EC 2.3.1.16). Catalysed by acetyl-CoA acyltransferase 1: 109125386.
5. Tetradecanoyl-CoA => trans-Tetradec-2-enoyl-CoA. Tetradecanoyl-CoA + FAD <=> trans-Tetradec-2-enoyl-CoA + FADH2 (R03990, EC 1.3.3.6). Catalysed by acyl-CoA oxidase: 104711730, 104718683, 104723425, 104727159, 104731909, 104739183, 104742877, 104754789, 104762678, 104764178, 104781021, 104784208, 104785976, 104791430, 104792336.
6. trans-Tetradec-2-enoyl-CoA <=> (S)-3-Hydroxytetradecanoyl-CoA. (S)-3-Hydroxytetradecanoyl-CoA <=> trans-Tetradec-2-enoyl-CoA + H2O (R04740, EC 4.2.1.17). Catalysed by enoyl-CoA hydratase: 104718754, 104723503, 104732002; enoyl-CoA hydratase/3-hydroxyacyl-CoA dehydrogenase: 104717299, 104730438, 104764393.
7. (S)-3-Hydroxytetradecanoyl-CoA <=> 3-Oxotetradecanoyl-CoA. (S)-3-Hydroxytetradecanoyl-CoA + NAD+ <=> 3-Oxotetradecanoyl-CoA + NADH (R04739, EC 1.1.1.211, 1.1.1.35). Catalysed by enoyl-CoA hydratase/3-hydroxyacyl-CoA dehydrogenase: 104717299, 104730438, 104764393.
8. 3-Oxotetradecanoyl-CoA <=> Lauroyl-CoA + Acetyl-CoA. Lauroyl-CoA + Acetyl-CoA <=> CoA + 3-Oxotetradecanoyl-CoA (R03858, EC 2.3.1.16). Catalysed by acetyl-CoA acyltransferase 1: 109125386.
9. Lauroyl-CoA => 2-trans-Dodecenoyl-CoA. Lauroyl-CoA + FAD <=> 2-trans-Dodecenoyl-CoA + FADH2 (R03857, EC 1.3.3.6). Catalysed by acyl-CoA oxidase: 104711730, 104718683, 104723425, 104727159, 104731909, 104739183, 104742877, 104754789, 104762678, 104764178, 104781021, 104784208, 104785976, 104791430, 104792336.
10. 2-trans-Dodecenoyl-CoA <=> (S)-3-Hydroxydodecanoyl-CoA. (S)-3-Hydroxydodecanoyl-CoA <=> 2-trans-Dodecenoyl-CoA + H2O (R04170, EC 4.2.1.17). Catalysed by enoyl-CoA hydratase: 104718754, 104723503, 104732002; enoyl-CoA hydratase/3-hydroxyacyl-CoA dehydrogenase: 104717299, 104730438, 104764393.
11. (S)-3-Hydroxydodecanoyl-CoA <=> 3-Oxododecanoyl-CoA. (S)-3-Hydroxydodecanoyl-CoA + NAD+ <=> 3-Oxododecanoyl-CoA + NADH + H+ (R04741, EC 1.1.1.211, 1.1.1.35). Catalysed by enoyl-CoA hydratase/3-hydroxyacyl-CoA dehydrogenase: 104717299, 104730438, 104764393.
12. 3-Oxododecanoyl-CoA <=> Decanoyl-CoA + Acetyl-CoA. Decanoyl-CoA + Acetyl-CoA <=> CoA + 3-Oxododecanoyl-CoA (R04742, EC 2.3.1.16). Catalysed by acetyl-CoA acyltransferase 1: 109125386.
13. Decanoyl-CoA => trans-Dec-2-enoyl-CoA. Decanoyl-CoA + FAD <=> trans-Dec-2-enoyl-CoA + FADH2 (R04754, EC 1.3.3.6). Catalysed by acyl-CoA oxidase: 104711730, 104718683, 104723425, 104727159, 104731909, 104739183, 104742877, 104754789, 104762678, 104764178, 104781021, 104784208, 104785976, 104791430, 104792336.
14. trans-Dec-2-enoyl-CoA <=> (S)-Hydroxydecanoyl-CoA. (S)-Hydroxydecanoyl-CoA <=> trans-Dec-2-enoyl-CoA + H2O (R04744, EC 4.2.1.17). Catalysed by enoyl-CoA hydratase: 104718754, 104723503, 104732002; enoyl-CoA hydratase/3-hydroxyacyl-CoA dehydrogenase: 104717299, 104730438, 104764393.
15. (S)-Hydroxydecanoyl-CoA <=> 3-Oxodecanoyl-CoA. (S)-Hydroxydecanoyl-CoA + NAD+ <=> 3-Oxodecanoyl-CoA + NADH + H+ (R04743, EC 1.1.1.211, 1.1.1.35). Catalysed by enoyl-CoA hydratase/3-hydroxyacyl-CoA dehydrogenase: 104717299, 104730438, 104764393.
16. 3-Oxodecanoyl-CoA <=> Octanoyl-CoA + Acetyl-CoA. Octanoyl-CoA + Acetyl-CoA <=> CoA + 3-Oxodecanoyl-CoA (R03778, EC 2.3.1.16). Catalysed by acetyl-CoA acyltransferase 1: 109125386.
17. Octanoyl-CoA => trans-Oct-2-enoyl-CoA. Octanoyl-CoA + FAD <=> trans-Oct-2-enoyl-CoA + FADH2 (R03777, EC 1.3.3.6). Catalysed by acyl-CoA oxidase: 104711730, 104718683, 104723425, 104727159, 104731909, 104739183, 104742877, 104754789, 104762678, 104764178, 104781021, 104784208, 104785976, 104791430, 104792336.
18. trans-Oct-2-enoyl-CoA <=> (S)-3-Hydroxyoctanoyl-CoA. (S)-3-Hydroxyoctanoyl-CoA <=> trans-Oct-2-enoyl-CoA + H2O (R04746, EC 4.2.1.17). Catalysed by enoyl-CoA hydratase: 104718754, 104723503, 104732002; enoyl-CoA hydratase/3-hydroxyacyl-CoA dehydrogenase: 104717299, 104730438, 104764393.
19. (S)-3-Hydroxyoctanoyl-CoA <=> 3-Oxooctanoyl-CoA. (S)-3-Hydroxyoctanoyl-CoA + NAD+ <=> 3-Oxooctanoyl-CoA + NADH + H+ (R04745, EC 1.1.1.211, 1.1.1.35). Catalysed by enoyl-CoA hydratase/3-hydroxyacyl-CoA dehydrogenase: 104717299, 104730438, 104764393.
20. 3-Oxooctanoyl-CoA <=> Hexanoyl-CoA + Acetyl-CoA. Hexanoyl-CoA + Acetyl-CoA <=> CoA + 3-Oxooctanoyl-CoA (R04747, EC 2.3.1.16). Catalysed by acetyl-CoA acyltransferase 1: 109125386.
21. Hexanoyl-CoA => trans-Hex-2-enoyl-CoA. Hexanoyl-CoA + FAD <=> trans-Hex-2-enoyl-CoA + FADH2 (R04751, EC 1.3.3.6). Catalysed by acyl-CoA oxidase: 104711730, 104718683, 104723425, 104727159, 104731909, 104739183, 104742877, 104754789, 104762678, 104764178, 104781021, 104784208, 104785976, 104791430, 104792336.
22. trans-Hex-2-enoyl-CoA <=> (S)-Hydroxyhexanoyl-CoA. (S)-Hydroxyhexanoyl-CoA <=> trans-Hex-2-enoyl-CoA + H2O (R04749, EC 4.2.1.17). Catalysed by enoyl-CoA hydratase: 104718754, 104723503, 104732002; enoyl-CoA hydratase/3-hydroxyacyl-CoA dehydrogenase: 104717299, 104730438, 104764393.
23. (S)-Hydroxyhexanoyl-CoA <=> 3-Oxohexanoyl-CoA. (S)-Hydroxyhexanoyl-CoA + NAD+ <=> 3-Oxohexanoyl-CoA + NADH + H+ (R04748, EC 1.1.1.211, 1.1.1.35). Catalysed by enoyl-CoA hydratase/3-hydroxyacyl-CoA dehydrogenase: 104717299, 104730438, 104764393.
24. 3-Oxohexanoyl-CoA <=> Butanoyl-CoA + Acetyl-CoA. Acetyl-CoA + Butanoyl-CoA <=> CoA + 3-Oxohexanoyl-CoA (R01177, EC 2.3.1.16, 2.3.1.9). Catalysed by acetyl-CoA C-acetyltransferase: 104725305, 104728486, 104760119, 104760804, 104772059, 109124542, 109124786; acetyl-CoA acyltransferase 1: 109125386.
25. Butanoyl-CoA <=> Crotonoyl-CoA. Butanoyl-CoA + FAD <=> FADH2 + Crotonoyl-CoA (R01175, EC 1.3.3.6). Catalysed by acyl-CoA oxidase: 104711730, 104718683, 104723425, 104727159, 104731909, 104739183, 104742877, 104754789, 104762678, 104764178, 104781021, 104784208, 104785976, 104791430, 104792336.
26. Crotonoyl-CoA <=> (S)-3-Hydroxybutanoyl-CoA. (S)-3-Hydroxybutanoyl-CoA <=> Crotonoyl-CoA + H2O (R03026, EC 4.2.1.17). Catalysed by enoyl-CoA hydratase: 104718754, 104723503, 104732002; enoyl-CoA hydratase/3-hydroxyacyl-CoA dehydrogenase: 104717299, 104730438, 104764393.
27. (S)-3-Hydroxybutanoyl-CoA <=> Acetoacetyl-CoA. (S)-3-Hydroxybutanoyl-CoA + NAD+ <=> Acetoacetyl-CoA + NADH + H+ (R01975, EC 1.1.1.35). Catalysed by enoyl-CoA hydratase/3-hydroxyacyl-CoA dehydrogenase: 104717299, 104730438, 104764393.
28. Acetoacetyl-CoA <=> Acetyl-CoA. 2 Acetyl-CoA <=> CoA + Acetoacetyl-CoA (R00238, EC 2.3.1.16, 2.3.1.9). Catalysed by acetyl-CoA C-acetyltransferase: 104725305, 104728486, 104760119, 104760804, 104772059, 109124542, 109124786; acetyl-CoA acyltransferase 1: 109125386.

Fatty acid biosynthesis, initiation (module M00082, complete in this genome):
1. Acetyl-CoA => Malonyl-CoA. ATP + Acetyl-CoA + HCO3- <=> ADP + Orthophosphate + Malonyl-CoA (R00742, EC 6.4.1.2). Catalysed by acetyl-CoA carboxylase, biotin carboxylase subunit: 104719249, 104723974, 104732516; acetyl-CoA carboxylase carboxyl transferase subunit alpha: 104782238, 104785673, 104792599; acetyl-CoA carboxylase carboxyl transferase subunit beta: accD (26971433); acetyl-CoA carboxylase biotin carboxyl carrier protein: 104705832, 104705931, 104735573, 104735668, 104738009, 104769797, 104769913; acetyl-CoA carboxylase / biotin carboxylase 1: 104742086, 104777495, 104777496, 104789439, 104789441.
2. Malonyl-CoA => Malonyl-[acyl-carrier protein]. Malonyl-CoA + Acyl-carrier protein <=> CoA + Malonyl-[acyl-carrier protein] (R01626, EC 2.3.1.39). Catalysed by [acyl-carrier-protein] S-malonyltransferase: 104700469.
3. From the substrate of step 1: Acetyl-CoA => Acetyl-[acyl-carrier protein]. Reaction R01624. No gene is listed for this step.
4. Acetyl-[acyl-carrier protein] + Malonyl-[acyl-carrier protein] => Acetoacetyl-[acp]. Reaction R04355 (104740622), as in step 1 of module M00083.
Alternative to steps 3-4: Acetyl-CoA + Malonyl-[acyl-carrier protein] => Acetoacetyl-[acp]. Acetyl-CoA + Malonyl-[acyl-carrier protein] <=> Acetoacetyl-[acp] + CoA + CO2 (R10707, EC 2.3.1.180). Catalysed by 3-oxoacyl-[acyl-carrier-protein] synthase III: 104703873, 104714599, 104752919.

beta-Oxidation, peroxisome, VLCFA (module M00861, partly present):
1. (6Z,9Z,12Z,15Z,18Z,21Z)-Tetracosahexaenoyl-CoA => (2E,6Z,9Z,12Z,15Z,18Z,21Z)-Tetracosaheptaenoyl-CoA. (6Z,9Z,12Z,15Z,18Z,21Z)-Tetracosahexaenoyl-CoA + Oxygen <=> (2E,6Z,9Z,12Z,15Z,18Z,21Z)-Tetracosaheptaenoyl-CoA + Hydrogen peroxide (R07934, EC 1.3.3.6). Catalysed by acyl-CoA oxidase: 104711730, 104718683, 104723425, 104727159, 104731909, 104739183, 104742877, 104754789, 104762678, 104764178, 104781021, 104784208, 104785976, 104791430, 104792336.
2. (2E,6Z,9Z,12Z,15Z,18Z,21Z)-Tetracosaheptaenoyl-CoA => (3R,6Z,9Z,12Z,15Z,18Z,21Z)-3-Hydroxytetracosahexaenoyl-CoA. Reaction R07935. No gene is listed for this step.
3. (3R,6Z,9Z,12Z,15Z,18Z,21Z)-3-Hydroxytetracosahexaenoyl-CoA => (6Z,9Z,12Z,15Z,18Z,21Z)-3-Oxotetracosahexaenoyl-CoA. Reaction R07936. No gene is listed for this step.
4. (6Z,9Z,12Z,15Z,18Z,21Z)-3-Oxotetracosahexaenoyl-CoA => (4Z,7Z,10Z,13Z,16Z,19Z)-Docosahexaenoyl-CoA. (4Z,7Z,10Z,13Z,16Z,19Z)-Docosahexaenoyl-CoA + Acetyl-CoA <=> CoA + (6Z,9Z,12Z,15Z,18Z,21Z)-3-Oxotetracosahexaenoyl-CoA (R07937, EC 2.3.1.16). Catalysed by acetyl-CoA acyltransferase 1: 109125386.
5. New starting compound: (6Z,9Z,12Z,15Z,18Z)-Tetracosapentaenoyl-CoA => (2E,6Z,9Z,12Z,15Z,18Z)-Tetracosahexaenoyl-CoA. (6Z,9Z,12Z,15Z,18Z)-Tetracosapentaenoyl-CoA + Oxygen <=> (2E,6Z,9Z,12Z,15Z,18Z)-Tetracosahexaenoyl-CoA + Hydrogen peroxide (R07950, EC 1.3.3.6). Catalysed by acyl-CoA oxidase: 104711730, 104718683, 104723425, 104727159, 104731909, 104739183, 104742877, 104754789, 104762678, 104764178, 104781021, 104784208, 104785976, 104791430, 104792336.
6. (2E,6Z,9Z,12Z,15Z,18Z)-Tetracosahexaenoyl-CoA => (3R,6Z,9Z,12Z,15Z,18Z)-3-Hydroxytetracosapentaenoyl-CoA. Reaction R07951. No gene is listed for this step.
7. (3R,6Z,9Z,12Z,15Z,18Z)-3-Hydroxytetracosapentaenoyl-CoA => (6Z,9Z,12Z,15Z,18Z)-3-Oxotetracosapentaenoyl-CoA. Reaction R07952. No gene is listed for this step.
8. (6Z,9Z,12Z,15Z,18Z)-3-Oxotetracosapentaenoyl-CoA => (4Z,7Z,10Z,13Z,16Z)-Docosapentaenoyl-CoA. (4Z,7Z,10Z,13Z,16Z)-Docosapentaenoyl-CoA + Acetyl-CoA <=> CoA + (6Z,9Z,12Z,15Z,18Z)-3-Oxotetracosapentaenoyl-CoA (R07953, EC 2.3.1.16). Catalysed by acetyl-CoA acyltransferase 1: 109125386.

Further reactions:
trans-Hex-2-enoyl-CoA => Hexanoyl-CoA. trans-Hex-2-enoyl-CoA + NADPH + H+ <=> Hexanoyl-CoA + NADP+ (R06985, EC 1.3.1.38). Catalysed by mitochondrial enoyl-[acyl-carrier protein] reductase / trans-2-enoyl-CoA reductase: 104790814, 109124554.
trans-Oct-2-enoyl-CoA => Octanoyl-CoA. Octanoyl-CoA + NADP+ <=> trans-Oct-2-enoyl-CoA + NADPH + H+ (R03776, EC 1.3.1.38). Catalysed by mitochondrial enoyl-[acyl-carrier protein] reductase / trans-2-enoyl-CoA reductase: 104790814, 109124554.
trans-Dec-2-enoyl-CoA => Decanoyl-CoA. Decanoyl-CoA + NADP+ <=> trans-Dec-2-enoyl-CoA + NADPH + H+ (R04753, EC 1.3.1.38). Catalysed by mitochondrial enoyl-[acyl-carrier protein] reductase / trans-2-enoyl-CoA reductase: 104790814, 109124554.
2-trans-Dodecenoyl-CoA => Lauroyl-CoA. Lauroyl-CoA + NADP+ <=> 2-trans-Dodecenoyl-CoA + NADPH + H+ (R03856, EC 1.3.1.38). Catalysed by mitochondrial enoyl-[acyl-carrier protein] reductase / trans-2-enoyl-CoA reductase: 104790814, 109124554.
trans-Tetradec-2-enoyl-CoA => Tetradecanoyl-CoA. Tetradecanoyl-CoA + NADP+ <=> trans-Tetradec-2-enoyl-CoA + NADPH + H+ (R03989, EC 1.3.1.38). Catalysed by mitochondrial enoyl-[acyl-carrier protein] reductase / trans-2-enoyl-CoA reductase: 104790814, 109124554.
trans-Hexadec-2-enoyl-CoA => Palmitoyl-CoA. Palmitoyl-CoA + NADP+ <=> trans-Hexadec-2-enoyl-CoA + NADPH + H+ (R01278, EC 1.3.1.38). Catalysed by mitochondrial enoyl-[acyl-carrier protein] reductase / trans-2-enoyl-CoA reductase: 104790814, 109124554.
Hexadecanoic acid => Palmitoyl-CoA. ATP + Hexadecanoic acid + CoA <=> AMP + Palmitoyl-CoA + Diphosphate (R01280, EC 6.2.1.3). Catalysed by long-chain-fatty-acid---CoA ligase: 104699492, 104702542, 104704077, 104707043, 104707388, 104713428, 104714806, 104717907, LACS6 (104718436), 104719049, 104719445, 104722623, 104731083, 104732271, 104736756, 104742468, 104744759, 104746892, 104747121, 104751654, 104753111, 104758249, 104764277, 104766298, 104766484, 104771203, 104779241, 104783313, 104784574, 104784575, 104788806, 104790454, 104793712.
Hexadecanoyl-[acp] => Hexadecanoic acid. Hexadecanoyl-[acp] + H2O <=> Acyl-carrier protein + Hexadecanoic acid (R01706, EC 3.1.2.14). Catalysed by fatty acyl-ACP thioesterase B: 104739442, FATB (104755032), 104766704.
Hexadecanoyl-[acp] => 3-Oxostearoyl-[acp]. Hexadecanoyl-[acp] + Malonyl-[acyl-carrier protein] <=> 3-Oxostearoyl-[acp] + Acyl-carrier protein + CO2 (R07762, EC 2.3.1.179). Catalysed by 3-oxoacyl-[acyl-carrier-protein] synthase II: 104740622.
3-Oxostearoyl-[acp] => (3R)-3-Hydroxyoctadecanoyl-[acyl-carrier protein]. 3-Oxostearoyl-[acp] + NADPH + H+ <=> (3R)-3-Hydroxyoctadecanoyl-[acyl-carrier protein] + NADP+ (R07763, EC 1.1.1.100). Catalysed by 3-oxoacyl-[acyl-carrier protein] reductase: 104706127, 104720442, 104723929, 104732452, 104735874, 104741326, 104744503, 104744507, 104757032, 104764036, 104770151, 104776760, 104792640, 104793247.
(3R)-3-Hydroxyoctadecanoyl-[acyl-carrier protein] => (2E)-Octadecenoyl-[acp]. (3R)-3-Hydroxyoctadecanoyl-[acyl-carrier protein] <=> (2E)-Octadecenoyl-[acp] + H2O (R07764, EC 2.3.1.-, 4.2.1.-). Catalysed by 3-hydroxyacyl-[acyl-carrier-protein] dehydratase: 104702763, 104708088, 104713665, 104735024, 104751863, 104769215.
Palmitoyl-CoA => Hexadecanoic acid. Palmitoyl-CoA + H2O <=> CoA + Hexadecanoic acid (R01274, EC 3.1.2.22). Catalysed by palmitoyl-protein thioesterase: 104718592, 104760156, 104788308.
3-Oxostearoyl-CoA => 3-Hydroxyoctadecanoyl-CoA. 3-Oxostearoyl-CoA + NADPH + H+ <=> 3-Hydroxyoctadecanoyl-CoA + NADP+ (R07759, EC 1.1.1.330). Catalysed by 17beta-estradiol 17-dehydrogenase / very-long-chain 3-oxoacyl-CoA reductase: 104750579, 104757019, 104757023, 104776751.
3-Hydroxyoctadecanoyl-CoA => (2E)-Octadecenoyl-CoA. 3-Hydroxyoctadecanoyl-CoA <=> (2E)-Octadecenoyl-CoA + H2O (R07760, EC 4.2.1.134). Catalysed by very-long-chain (3R)-3-hydroxyacyl-CoA dehydratase: 104726571.
Malonate => Malonyl-CoA. ATP + Malonate + CoA <=> AMP + Diphosphate + Malonyl-CoA (R12300, EC 6.2.1.76, 6.2.1.-). Catalysed by malonyl-CoA/methylmalonyl-CoA synthetase: 104745942, 104765454, 104781031.

Modules complete in this genome:
beta-Oxidation, acyl-CoA synthesis (M00086)
Fatty acid biosynthesis, initiation (M00082)
Fatty acid biosynthesis, elongation (M00083)
beta-Oxidation (M00087)
